One subsystem of output_orthofinder_from_HS (PaulineGHG/aucomana), a genome-scale metabolic model of an organism or community that the file does not name: 3 reactions and 4 genes.

1. glucose-6-phosphate 1-dehydrogenase
   D-glucopyranose 6-phosphate + NADP+ → 6-phospho D-glucono-1,5-lactone + NADPH + H+  (cytosol)
   Genes: LF82_3733

2. 6-phosphogluconolactonase
   6-phospho D-glucono-1,5-lactone + H2O → H+ + D-gluconate 6-phosphate  (cytosol)
   Genes: (LF82_3382) or (LF82_1631)

3. glucose-6-phosphate isomerase
   D-glucopyranose 6-phosphate ⇌ β-D-fructofuranose 6-phosphate  (cytosol)
   Genes: LF82_1629

Genes: LF82_3382, LF82_1631, LF82_3733, LF82_1629

Subsystem: formaldehyde oxidation I